2702.457 (emmamglass/bacterialvaginosis_interactions): Propanoate metabolism
Organism: Gardnerella vaginalis
5 reactions and 4 genes.
The model file names no subsystems; reactions are grouped by the subsystem or pathway that their identifiers have in BiGG, VMH, KEGG or MetaCyc, so a group may be only a fragment of its pathway.
Identifiers like gva:HMPREF0424_0663 are KEGG genes, often of other species, which seem to stand in for this genome's matching genes.

1. 2-Hydroxybutyrate:NAD+ oxidoreductase, EC 1.1.1.27
   2-Hydroxybutyrate + NAD <-> 2-Oxobutyrate + NADH + H+  (cytosol)
   Genes: gva:HMPREF0424_0663

2. 2-Oxobutanoate formate lyase, EC 2.3.1.-, 2.3.1.54
   CoA + 2-Oxobutyrate <-> Formate + Propionyl-CoA  (cytosol)
   Genes: gvg:HMPREF0421_20633

3. PTAALT-RXN, EC 2.3.1.-, 2.3.1.222, 2.3.1.8
   Propionyl-CoA + Phosphate <-> Propionyl phosphate + CoA  (cytosol)
   Genes: gva:HMPREF0424_0624

4. ATP:propanoate phosphotransferase, EC 2.7.2.1, 2.7.2.15
   Propionate + ATP <-> ADP + Propionyl phosphate  (cytosol)
   Genes: gva:HMPREF0424_0623

5. Malonyl-Coa:Pyruvate Carboxytransferase, EC 2.1.3.1
   Pyruvate + Malonyl-CoA <-> Acetyl-CoA + Oxaloacetate  (cytosol)

Genes: gva:HMPREF0424_0663, gva:HMPREF0424_0624, gvg:HMPREF0421_20633, gva:HMPREF0424_0623